# Cardiolipin Biosynthesis CL(11:0/i-15:0/16:0/24:0) (SMP0187900)

Organism: Homo sapiens
Category: Metabolite Pathway / Metabolic

## Description
Cardiolipin (CL) is an important component of the inner mitochondrial membrane where it constitutes about 20% of the total lipid composition. It is essential for the optimal function of numerous enzymes that are involved in mitochondrial energy metabolism (Wikipedia). Cardiolipin biosynthesis occurs mainly in the mitochondria, but there also exists an alternative synthesis route for CDP-diacylglycerol that takes place in the endoplasmic reticulum. This second route may supplement this pathway. All membrane-localized enzymes are coloured dark green in the image. First, dihydroxyacetone phosphate (or glycerone phosphate) from glycolysis is used by the cytosolic enzyme glycerol-3-phosphate dehydrogenase [NAD(+)] to synthesize sn-glycerol 3-phosphate. Second, the mitochondrial outer membrane enzyme glycerol-3-phosphate acyltransferase esterifies an acyl-group to the sn-1 position of sn-glycerol 3-phosphate to form 1-acyl-sn-glycerol 3-phosphate (lysophosphatidic acid or LPA). Third, the enzyme 1-acyl-sn-glycerol-3-phosphate acyltransferase converts LPA into phosphatidic acid (PA or 1,2-diacyl-sn-glycerol 3-phosphate) by esterifying an acyl-group to the sn-2 position of the glycerol backbone. PA is then transferred to the inner mitochondrial membrane to continue cardiolipin synthesis. Fourth, magnesium-dependent phosphatidate cytidylyltransferase catalyzes the conversion of PA into CDP-diacylglycerol. Fifth, CDP-diacylglycerol--glycerol-3-phosphate 3-phosphatidyltransferase synthesizes phosphatidylglycerophosphate (PGP). Sixth, phosphatidylglycerophosphatase and protein-tyrosine phosphatase dephosphorylates PGP to form phosphatidylglycerol (PG). Last, cardiolipin synthase catalyzes the synthesis of cardiolipin by transferring a phosphatidyl group from a second CDP-diacylglycerol to PG. It requires a divalent metal cation cofactor.

## Reactions among these elements
1. Dihydroxyacetone phosphate + NADH => Glycerol 3-phosphate + NAD; catalyst: Glycerol-3-phosphate dehydrogenase [NAD(+)], cytoplasmic (GPD1)

## Proteins
Glycerol-3-phosphate dehydrogenase [NAD(+)], cytoplasmic (GPD1, P21695); 1-Acyl-sn-glycerol-3-phosphate acyltransferase epsilon (AGPAT5, Q9NUQ2); Phosphatidate cytidylyltransferase 2 (CDS2, O95674); CDP-diacylglycerol--glycerol-3-phosphate 3-phosphatidyltransferase, mitochondrial (PGS1, Q32NB8); Phosphatidylglycerophosphatase and protein-tyrosine phosphatase 1 (PTPMT1, Q8WUK0); Cardiolipin synthase (CRLS1, Q9UJA2)

## Metabolites
CDP-DG(16:0/24:0); Cytidine monophosphate; Cytidine triphosphate; Dihydroxyacetone phosphate; Glycerol 3-phosphate; Isopentadecanoyl-CoA; NAD; NADH; PG(16:0/16:0); Undecanoyl-CoA

## References
PMID 16678169, PMID 21173190, PMID 22409430, PMID 18238778, PMID 16460752, PMID 24549054, PMID 7772607, PMID 14702039, PMID 17974005